Organism: Homo sapiens
Category: Metabolic

Description
A triglyceride (TG, triacylglycerol, TAG, or triacylglyceride) is an ester derived from glycerol and three fatty acids. Triglycerides are the main constituents of body fat in humans and other animals, as well as vegetable fat. They are also present in the blood to enable the bidirectional transference of adipose fat and blood glucose from the liver, and are a major component of human skin oils. (Wikipedia) De novo biosynthesis of triglycerides is also known as the phosphatidic acid pathway, and it is mainly associated with the liver and adipose tissue. All membrane-localized enzymes are coloured dark green in the image. First, dihydroxyacetone phosphate (or glycerone phosphate) from glycolysis is used by the cytosolic enzyme glycerol-3-phosphate dehydrogenase [NAD(+)] to synthesize sn-glycerol 3-phosphate. Second, the mitochondrial outer membrane enzyme glycerol-3-phosphate acyltransferase esterifies an acyl-group to the sn-1 position of sn-glycerol 3-phosphate to form 1-acyl-sn-glycerol 3-phosphate (lysophosphatidic acid or LPA). The next three steps are localized to the endoplasmic reticulum membrane. The enzyme 1-acyl-sn-glycerol-3-phosphate acyltransferase converts LPA into phosphatidic acid (1,2-diacyl-sn-glycerol 3-phosphate) by esterifying an acyl-group to the sn-2 position of the glycerol backbone. Next, magnesium-dependent phosphatidate phosphatase catalyzes the conversion of phosphatidic acid into diacylglycerol. Last, the enzyme diacylglycerol O-acyltransferase synthesizes triacylglycerol from diacylglycerol and a fatty acyl-CoA.

Reactions
1. NADH + Dihydroxyacetone phosphate + Hydrogen Ion => NAD + Glycerol 3-phosphate; enzyme: Glycerol-3-phosphate dehydrogenase [NAD(+)], cytoplasmic (GPD1)
2. Dihomo-gamma-Linolenoyl-CoA + Glycerol 3-phosphate => Coenzyme A + LPA(20:3(8Z,11Z,14Z)/0:0); enzyme: Glycerol-3-phosphate acyltransferase 1, mitochondrial (GPAM)
3. LPA(20:3(8Z,11Z,14Z)/0:0) + Adrenoyl-CoA => Coenzyme A + PA(20:3(8Z,11Z,14Z)/22:4(7Z,10Z,13Z,16Z)); enzyme: 1-acyl-sn-glycerol-3-phosphate acyltransferase alpha (AGPAT1)
4. Water + PA(20:3(8Z,11Z,14Z)/22:4(7Z,10Z,13Z,16Z)) => DG(20:3(8Z,11Z,14Z)/22:4(7Z,10Z,13Z,16Z)/0:0) + Phosphate; enzyme: Phosphatidate phosphatase LPIN1 (LPIN1)
5. DG(20:3(8Z,11Z,14Z)/22:4(7Z,10Z,13Z,16Z)/0:0) + Docosadienoyl-CoA => Coenzyme A + TG(20:3(8Z,11Z,14Z)/22:4(7Z,10Z,13Z,16Z)/22:2(13Z,16Z)); enzyme: Diacylglycerol O-acyltransferase 1 (DGAT1)

Linked pathways
Glycolysis via Dihydroxyacetone phosphate

Proteins
Glycerol-3-phosphate acyltransferase 1, mitochondrial (GPAM, Q9HCL2); Glycerol-3-phosphate dehydrogenase [NAD(+)], cytoplasmic (GPD1, P21695); 1-acyl-sn-glycerol-3-phosphate acyltransferase alpha (AGPAT1, Q99943); Diacylglycerol O-acyltransferase 1 (DGAT1, O75907); Phosphatidate phosphatase LPIN1 (LPIN1, Q14693)

Metabolites
Adrenoyl-CoA; Coenzyme A; DG(20:3(8Z,11Z,14Z)/22:4(7Z,10Z,13Z,16Z)/0:0); Dihomo-gamma-Linolenoyl-CoA; Dihydroxyacetone phosphate; Docosadienoyl-CoA; Glycerol 3-phosphate; Hydrogen Ion; LPA(20:3(8Z,11Z,14Z)/0:0); NAD; NADH; PA(20:3(8Z,11Z,14Z)/22:4(7Z,10Z,13Z,16Z)); Phosphate; TG(20:3(8Z,11Z,14Z)/22:4(7Z,10Z,13Z,16Z)/22:2(13Z,16Z)); Water

References
PMID 18238778, PMID 21873652, PMID 16214399, PMID 8944226, PMID 24549054, PMID 7772607, PMID 14702039, PMID 17974005

Pathway: De Novo Triacylglycerol Biosynthesis TG(20:3(8Z,11Z,14Z)/22:4(7Z,10Z,13Z,16Z)/22:2(13Z,16Z)) (SMP0035203, PW036105)